One subsystem of temp_beforeGIMME (diCenzo-Lab/011_2023_Soybean_FBA), a genome-scale metabolic model of an organism or community that the file does not name: 11 reactions and 8 genes.
The model file names no subsystems; reactions are grouped by the subsystem or pathway that their identifiers have in BiGG, VMH, KEGG or MetaCyc, so a group may be only a fragment of its pathway.

1. Bacteroid_FTHFCL
   Bacteroid_5fthf + Bacteroid_atp => Bacteroid_adp + Bacteroid_methf + Bacteroid_pi  (cytosol)
   Genes: Bacteroid_blr1527

2. Bacteroid_GARFT2
   Bacteroid_gar + Bacteroid_h2o + Bacteroid_methf => Bacteroid_fgam + 2 Bacteroid_h + Bacteroid_thf  (cytosol)
   Genes: Bacteroid_blr4126

3. Bacteroid_FOMETRi
   Bacteroid_5fthf + Bacteroid_h => Bacteroid_h2o + Bacteroid_methf  (cytosol)
   Genes: Bacteroid_blr5751

4. Bacteroid_FTHFD
   Bacteroid_10fthf + Bacteroid_h2o => Bacteroid_for + Bacteroid_h + Bacteroid_thf  (cytosol)
   Genes: Bacteroid_bll5955

5. Bacteroid_ATAT
   Bacteroid_alpro + Bacteroid_thf => Bacteroid_dhlpro + Bacteroid_mlthf + Bacteroid_nh3  (cytosol)
   Genes: Bacteroid_blr5751

6. Bacteroid_MTHFD
   Bacteroid_mlthf + Bacteroid_nadp => Bacteroid_methf + Bacteroid_nadph  (cytosol)
   Genes: Bacteroid_bll0549

7. Bacteroid_MTHFC
   Bacteroid_h2o + Bacteroid_methf => Bacteroid_10fthf + Bacteroid_h  (cytosol)
   Genes: Bacteroid_bll0549

8. Bacteroid_AICART
   Bacteroid_10fthf + Bacteroid_aicar => Bacteroid_fprica + Bacteroid_thf  (cytosol)
   Genes: Bacteroid_blr0581

9. Bacteroid_GARFTi
   Bacteroid_10fthf + Bacteroid_gar => Bacteroid_fgam + Bacteroid_h + Bacteroid_thf  (cytosol)
   Genes: Bacteroid_blr4126

10. Bacteroid_TMDS
   Bacteroid_dump + Bacteroid_mlthf => Bacteroid_dhf + Bacteroid_dtmp  (cytosol)
   Genes: Bacteroid_bll6512

11. Bacteroid_METS
   Bacteroid_5mthf + Bacteroid_hcys__L => Bacteroid_h + Bacteroid_met__L + Bacteroid_thf  (cytosol)
   Genes: Bacteroid_bll1418

Genes: Bacteroid_blr0581, Bacteroid_blr5751, Bacteroid_blr1527, Bacteroid_bll5955, Bacteroid_blr4126, Bacteroid_bll1418, Bacteroid_bll0549, Bacteroid_bll6512

Subsystem: bja00670